NAD metabolism in Acinetobacter junii CIP 107470
Subsystem of AGORA2 Acinetobacter junii CIP 107470, a genome-scale metabolic model of Acinetobacter junii CIP 107470, version 2.01. It holds 17 reactions and 22 genes.

1. L-aspartate oxidase (ASPO1), EC 1.4.3.16
   L-aspartate + H2O + O2 => Hydrogen peroxide + Ammonium + Oxaloacetate  (cytosol)
   Genes: WP_004913468.1 or F953_RS11890

2. L-aspartate oxidase (ASPO5), EC 1.4.3.16
   L-aspartate + Fumarate => H+ + Iminoaspartate + Succinate  (cytosol)

3. quinolinate synthase (QULNS), EC 4.1.99.-
   Dihydroxyacetone phosphate + Iminoaspartate => 2 H2O + phosphate + quinolinate(2-)  (cytosol)
   Genes: 1217666.3.2788.peg

4. Nicotinate-Nucleotide Diphosphorylase (Carboxylating) (NNDPR), EC 2.4.2.19
   2 H+ + 5-Phospho-alpha-D-ribose 1-diphosphate + quinolinate(2-) => CO2 + Nicotinate D-ribonucleotide + Diphosphate  (cytosol)
   Genes: 1217666.3.419.peg

5. Nicotinate-Nucleotide Adenylyltransferase (NNATr), EC 2.7.7.1, 2.7.7.18
   ATP + H+ + Nicotinate D-ribonucleotide => Deamino-NAD+ + Diphosphate  (cytosol)
   Genes: 1217666.3.2453_6.peg

6. NAD synthase (nh3) (NADS1), EC 6.3.1.5, 6.3.5.1
   ATP + Deamino-NAD+ + Ammonium => AMP + H+ + NAD+ + Diphosphate  (cytosol)
   Genes: 1217666.3.2642.peg

7. NAD Synthase (Glutamine-Hydrolysing) (NADS2), EC 6.3.5.1
   ATP + Deamino-NAD+ + L-glutamine + H2O => AMP + L-glutamate + H+ + NAD+ + Diphosphate  (cytosol)
   Genes: F953_RS12940 or WP_004913554.1

8. Nicotinate-nucleotide dimethylbenzimidazole phosphoribosyltransferase (NNDMBRT), EC 2.4.2.21
   5,6-Dimethylbenzimidazole + Nicotinate D-ribonucleotide => N1-(5-Phospho-alpha-D-ribosyl)-5,6-dimethylbenzimidazole + H+ + Nicotinate  (cytosol)

9. NAPRTase (NAPRT), EC 2.4.2.11
   H+ + Nicotinate + 5-Phospho-alpha-D-ribose 1-diphosphate => Nicotinate D-ribonucleotide + Diphosphate  (cytosol)
   Genes: pncB [WP_004910097.1] or F953_RS06290

10. Nicotinate D-Ribonucleotide Phosphohydrolase (NT5C), EC 3.1.3.-, 3.1.3.5
   H2O + Nicotinate D-ribonucleotide => Nicotinate D-ribonucleoside + phosphate  (cytosol)
   Genes: F953_RS03690

11. L-aspartate oxidase (ASPO6), EC 1.4.3.16
   L-aspartate + O2 => Hydrogen peroxide + H+ + Iminoaspartate  (cytosol)
   Genes: 1217666.3.2429.peg

12. NAD Kinase (NADK), EC 2.7.1.23
   ATP + NAD+ => ADP + H+ + NADP+  (cytosol)
   Genes: F953_RS08145

13. NAD kinase (dTTP) (NADK2), EC 2.7.1.23
   dTTP + NAD+ => dTDP + H+ + NADP+  (cytosol)
   Genes: F953_RS08145

14. nicotinamide-nucleotide adenylyltransferase (NMNAT), EC 2.7.7.1, 2.7.7.18
   ATP + H+ + NMN => NAD+ + Diphosphate  (cytosol)
   Genes: F953_RS12010 or WP_020899901.1

15. NMN phosphatase (NMNPH), EC 3.1.3.2
   ADP + H+ + NMN => ATP + N-Ribosylnicotinamide  (cytosol)
   Genes: F953_RS01875

16. nicotinamidase (NNAM), EC 3.5.1.19
   H2O + Nicotinamide => Nicotinate + Ammonium  (cytosol)
   Genes: WP_004910253.1 or F953_RS06615

17. NAD(P) transhydrogenase (B-specific) (THD1), EC 1.6.1.1
   NAD+ + NADPH <=> NADH + NADP+  (cytosol)
   Genes: F953_RS14665 or (F953_RS00850 or F953_RS00845) or F953_RS00855

Genes: WP_004913468.1, F953_RS11890, 1217666.3.2429.peg, F953_RS08145, 1217666.3.2642.peg, F953_RS12940, WP_004913554.1, pncB, F953_RS06290, F953_RS12010, WP_020899901.1, F953_RS01875, WP_004910253.1, F953_RS06615, 1217666.3.2453_6.peg, 1217666.3.419.peg, F953_RS03690, 1217666.3.2788.peg, F953_RS14665, F953_RS00850, F953_RS00845, F953_RS00855